AGORA2 Escherichia coli SMS 3 5: Glycerophospholipid metabolism (part 2 of 2)
Organism: Escherichia coli SMS 3 5
191 reactions and 30 genes.

99. anteisoheptadecanoyl-Phosphatidylglycerophosphate phosphohydrolase (PGPPAI17), EC 3.1.3.27
   H2O + Phosphatidylglycerophosphate (14-methyl-hexadecanoyl, anteiso-C17) -> Phosphatidylglycerol (14-methyl-hexadecanoyl, anteiso-C17) + phosphate  (cytosol)
   Genes: ECSMS35_RS02275 or ECSMS35_RS09365
   MetaNetX MNXR28723

100. anteisoheptadecanoyl-CDPdiacylglycerol-serine O-phosphatidyltransferase (PSSAAI17), EC 2.7.8.8
   CDP-1,2-dianteisoheptadecanoylglycerol (14-methyl-hexadecanoyl, anteiso-C17) + L-serine -> CMP + H+ + Phosphatidylserine (14-methyl-hexadecanoyl, anteiso-C17)  (cytosol)
   Genes: ECSMS35_RS13860
   MetaNetX MNXR28684

101. anteisoheptadecanoyl-phosphatidylserine decarboxylase (PSDAI17), EC 4.1.1.65
   H+ + Phosphatidylserine (14-methyl-hexadecanoyl, anteiso-C17) -> CO2 + Phosphatidylethanolamine (14-methyl-hexadecanoyl, anteiso-C17)  (cytosol)
   Genes: ECSMS35_RS23280
   MetaNetX MNXR28690

102. isotetradecanoyl-glycerol-3-phosphate O-acyltransferase (G3PATI14), EC 2.3.1.15
   Glycerol 3-phosphate + H+ + fa1coa,Iso-C14:0 CoA Isotetradecanoyl-CoA -> 1-isotetradecanoyl-sn-glycerol 3-phosphate (12-methyl-tridecanoyl, iso-C14) + CoA  (cytosol)
   Genes: ECSMS35_RS22650 or (ECSMS35_RS16945 and ECSMS35_RS10330)
   MetaNetX MNXR28664

103. isotetradecanoyl-1-acylglycerol-3-phosphate O-acyltransferase (ACOAAGPATI14), EC 2.3.1.51
   1-isotetradecanoyl-sn-glycerol 3-phosphate (12-methyl-tridecanoyl, iso-C14) + fa1coa,Iso-C14:0 CoA Isotetradecanoyl-CoA -> CoA + H+ + 1,2-diisotetradecanoyl-sn-glycerol 3-phosphate (12-methyl-tridecanoyl, iso-C14)  (cytosol)
   Genes: ECSMS35_RS16720
   MetaNetX MNXR28673

104. isotetradecanoyl-phosphatidate cytidylyltransferase (DASYNI14), EC 2.7.7.41
   CTP + H+ + 1,2-diisotetradecanoyl-sn-glycerol 3-phosphate (12-methyl-tridecanoyl, iso-C14) -> CDP-1,2-diisotetradecanoylglycerol (12-methyl-tridecanoyl, iso-C14) + Diphosphate  (cytosol)
   Genes: ECSMS35_RS00935 or ECSMS35_RS08910
   MetaNetX MNXR80503

105. isotetradecanoyl-CDPdiacylglycerolsn-glycerol-3-phosphate 3-phosphatidyltransferase (PGSAI14), EC 2.7.8.5
   CDP-1,2-diisotetradecanoylglycerol (12-methyl-tridecanoyl, iso-C14) + Glycerol 3-phosphate -> CMP + H+ + Phosphatidylglycerophosphate (12-methyltridecanoyl, iso-C14)  (cytosol)
   Genes: ECSMS35_RS08915 or ECSMS35_RS06435
   MetaNetX MNXR28718

106. isotetradecanoyl-Phosphatidylglycerophosphate phosphohydrolase (PGPPI14), EC 3.1.3.27
   H2O + Phosphatidylglycerophosphate (12-methyltridecanoyl, iso-C14) -> Phosphatidylglycerol (12-methyltridecanoyl, iso-C14) + phosphate  (cytosol)
   Genes: ECSMS35_RS02275 or ECSMS35_RS09365
   MetaNetX MNXR28724

107. isotetradecanoyl-CDPdiacylglycerol-serine O-phosphatidyltransferase (PSSAI14), EC 2.7.8.8
   CDP-1,2-diisotetradecanoylglycerol (12-methyl-tridecanoyl, iso-C14) + L-serine -> CMP + H+ + Phosphatidylserine (12-methyl-tridecanoyl, iso-C14)  (cytosol)
   Genes: ECSMS35_RS13860
   MetaNetX MNXR28685

108. isotetradecanoyl-phosphatidylserine decarboxylase (PSDI14), EC 4.1.1.65
   H+ + Phosphatidylserine (12-methyl-tridecanoyl, iso-C14) -> CO2 + Phosphatidylethanolamine (12-methyl-tridecanoyl, iso-C14)  (cytosol)
   Genes: ECSMS35_RS23280
   MetaNetX MNXR28691

109. isopentadecanoyl-glycerol-3-phosphate O-acyltransferase (G3PATI15), EC 2.3.1.15
   Glycerol 3-phosphate + H+ + fa3coa,Iso-C15:0 CoA Isopentadecanoyl-CoA -> 1-isopentadecanoyl-sn-glycerol 3-phosphate (13-methyl-tetradecanoyl, iso-C15) + CoA  (cytosol)
   Genes: ECSMS35_RS22650 or (ECSMS35_RS16945 and ECSMS35_RS10330)
   MetaNetX MNXR28665

110. isopentadecanoyl-1-acylglycerol-3-phosphate O-acyltransferase (ACOAAGPATI15), EC 2.3.1.51
   1-isopentadecanoyl-sn-glycerol 3-phosphate (13-methyl-tetradecanoyl, iso-C15) + fa3coa,Iso-C15:0 CoA Isopentadecanoyl-CoA -> CoA + H+ + 1,2-diisopentadecanoyl-sn-glycerol 3-phosphate (13-methyl-tetradecanoyl, iso-C15)  (cytosol)
   Genes: ECSMS35_RS16720
   MetaNetX MNXR28674

111. isopentadecanoyl-phosphatidate cytidylyltransferase (DASYNI15), EC 2.7.7.41
   CTP + H+ + 1,2-diisopentadecanoyl-sn-glycerol 3-phosphate (13-methyl-tetradecanoyl, iso-C15) -> CDP-1,2-diisopentadecanoylglycerol (13-methyl-tetradecanoyl, iso-C15) + Diphosphate  (cytosol)
   Genes: ECSMS35_RS08910 or ECSMS35_RS00935
   MetaNetX MNXR80504

112. isopentadecanoyl-CDPdiacylglycerolsn-glycerol-3-phosphate 3-phosphatidyltransferase (PGSAI15), EC 2.7.8.5
   CDP-1,2-diisopentadecanoylglycerol (13-methyl-tetradecanoyl, iso-C15) + Glycerol 3-phosphate -> CMP + H+ + Phosphatidylglycerophosphate (13-methyltetradecanoyl, iso-C15)  (cytosol)
   Genes: ECSMS35_RS06435 or ECSMS35_RS08915
   MetaNetX MNXR28719

113. isopentadecanoyl-Phosphatidylglycerophosphate phosphohydrolase (PGPPI15), EC 3.1.3.27
   H2O + Phosphatidylglycerophosphate (13-methyltetradecanoyl, iso-C15) -> Phosphatidylglycerol (13-methyltetradecanoyl, iso-C15) + phosphate  (cytosol)
   Genes: ECSMS35_RS02275 or ECSMS35_RS09365
   MetaNetX MNXR28725

114. isopentadecanoyl-CDPdiacylglycerol-serine O-phosphatidyltransferase (PSSAI15), EC 2.7.8.8
   CDP-1,2-diisopentadecanoylglycerol (13-methyl-tetradecanoyl, iso-C15) + L-serine -> CMP + H+ + Phosphatidylserine (13-methyl-tetradecanoyl, iso-C15)  (cytosol)
   Genes: ECSMS35_RS13860
   MetaNetX MNXR28686

115. isopentadecanoyl-phosphatidylserine decarboxylase (PSDI15), EC 4.1.1.65
   H+ + Phosphatidylserine (13-methyl-tetradecanoyl, iso-C15) -> CO2 + Phosphatidylethanolamine (13-methyl-tetradecanoyl, iso-C15)  (cytosol)
   Genes: ECSMS35_RS23280
   MetaNetX MNXR28692

116. isohexadecanoyl-glycerol-3-phosphate O-acyltransferase (G3PATI16), EC 2.3.1.15
   Glycerol 3-phosphate + H+ + fa6coa,Iso-C16:0 CoA Isohexadecanoyl-CoA -> 1-isohexadecanoyl-sn-glycerol 3-phosphate (14-methyl-pentadecanoyl, iso-C16) + CoA  (cytosol)
   Genes: ECSMS35_RS22650 or (ECSMS35_RS16945 and ECSMS35_RS10330)
   MetaNetX MNXR28667

117. isohexadecanoyl-1-acylglycerol-3-phosphate O-acyltransferase (ACOAAGPATI16), EC 2.3.1.51
   1-isohexadecanoyl-sn-glycerol 3-phosphate (14-methyl-pentadecanoyl, iso-C16) + fa6coa,Iso-C16:0 CoA Isohexadecanoyl-CoA -> CoA + H+ + 1,2-diisohexadecanoyl-sn-glycerol 3-phosphate (14-methyl-pentadecanoyl, iso-C16)  (cytosol)
   Genes: ECSMS35_RS16720
   MetaNetX MNXR28676

118. isohexadecanoyl-phosphatidate cytidylyltransferase (DASYNI16), EC 2.7.7.41
   CTP + H+ + 1,2-diisohexadecanoyl-sn-glycerol 3-phosphate (14-methyl-pentadecanoyl, iso-C16) -> CDP-1,2-diisohexadecanoylglycerol (14-methyl-pentadecanoyl, iso-C16) + Diphosphate  (cytosol)
   Genes: ECSMS35_RS08910 or ECSMS35_RS00935
   MetaNetX MNXR80506

119. isohexadecanoyl-CDPdiacylglycerolsn-glycerol-3-phosphate 3-phosphatidyltransferase (PGSAI16), EC 2.7.8.5
   CDP-1,2-diisohexadecanoylglycerol (14-methyl-pentadecanoyl, iso-C16) + Glycerol 3-phosphate -> CMP + H+ + Phosphatidylglycerophosphate (14-methylpentadecanoyl, iso-C16)  (cytosol)
   Genes: ECSMS35_RS08915 or ECSMS35_RS06435
   MetaNetX MNXR28721

120. isohexadecanoyl-Phosphatidylglycerophosphate phosphohydrolase (PGPPI16), EC 3.1.3.27
   H2O + Phosphatidylglycerophosphate (14-methylpentadecanoyl, iso-C16) -> Phosphatidylglycerol (14-methylpentadecanoyl, iso-C16) + phosphate  (cytosol)
   Genes: ECSMS35_RS02275 or ECSMS35_RS09365
   MetaNetX MNXR28727

121. isohexadecanoyl-CDPdiacylglycerol-serine O-phosphatidyltransferase (PSSAI16), EC 2.7.8.8
   CDP-1,2-diisohexadecanoylglycerol (14-methyl-pentadecanoyl, iso-C16) + L-serine -> CMP + H+ + Phosphatidylserine (14-methyl-pentadecanoyl, iso-C16)  (cytosol)
   Genes: ECSMS35_RS13860
   MetaNetX MNXR28688

122. isohexadecanoyl-phosphatidylserine decarboxylase (PSDI16), EC 4.1.1.65
   H+ + Phosphatidylserine (14-methyl-pentadecanoyl, iso-C16) -> CO2 + Phosphatidylethanolamine (14-methyl-pentadecanoyl, iso-C16)  (cytosol)
   Genes: ECSMS35_RS23280
   MetaNetX MNXR28694

123. isoheptadecanoyl-glycerol-3-phosphate O-acyltransferase (G3PATI17), EC 2.3.1.15
   Glycerol 3-phosphate + fa11coa, Iso-C17:0 CoA Isoheptadecanoyl-CoA -> 1-isoheptadecanoyl-sn-glycerol 3-phosphate (15-methyl-hexadecanoyl, iso-C17) + CoA  (cytosol)
   Genes: ECSMS35_RS22650 or (ECSMS35_RS16945 and ECSMS35_RS10330)
   MetaNetX MNXR28662

124. isoheptadecanoyl-1-acylglycerol-3-phosphate O-acyltransferase (ACOAAGPATI17), EC 2.3.1.51
   1-isoheptadecanoyl-sn-glycerol 3-phosphate (15-methyl-hexadecanoyl, iso-C17) + fa11coa, Iso-C17:0 CoA Isoheptadecanoyl-CoA -> CoA + 1,2-diisoheptadecanoyl-sn-glycerol 3-phosphate (15-methyl-hexadecanoyl, iso-C17)  (cytosol)
   Genes: ECSMS35_RS16720
   MetaNetX MNXR28672

125. isoheptadecanoyl-phosphatidate cytidylyltransferase (DASYNI17), EC 2.7.7.41
   CTP + H+ + 1,2-diisoheptadecanoyl-sn-glycerol 3-phosphate (15-methyl-hexadecanoyl, iso-C17) -> CDP-1,2-diisoheptadecanoylglycerol (15-methyl-hexadecanoyl, iso-C17) + Diphosphate  (cytosol)
   Genes: ECSMS35_RS00935 or ECSMS35_RS08910
   MetaNetX MNXR80501

126. isoheptadecanoyl-CDPdiacylglycerolsn-glycerol-3-phosphate 3-phosphatidyltransferase (PGSAI17), EC 2.7.8.5
   CDP-1,2-diisoheptadecanoylglycerol (15-methyl-hexadecanoyl, iso-C17) + Glycerol 3-phosphate -> CMP + H+ + Phosphatidylglycerophosphate (15-methyl-hexadecanoyl, iso-C17)  (cytosol)
   Genes: ECSMS35_RS08915 or ECSMS35_RS06435
   MetaNetX MNXR28716

127. isoheptadecanoyl-Phosphatidylglycerophosphate phosphohydrolase (PGPPI17), EC 3.1.3.27
   H2O + Phosphatidylglycerophosphate (15-methyl-hexadecanoyl, iso-C17) -> Phosphatidylglycerol (15-methyl-hexadecanoyl, iso-C17) + phosphate  (cytosol)
   Genes: ECSMS35_RS02275 or ECSMS35_RS09365
   MetaNetX MNXR28722

128. isoheptadecanoyl-CDPdiacylglycerol-serine O-phosphatidyltransferase (PSSAI17), EC 2.7.8.8
   CDP-1,2-diisoheptadecanoylglycerol (15-methyl-hexadecanoyl, iso-C17) + L-serine -> CMP + H+ + Phosphatidylserine (15-methyl-hexadecanoyl, iso-C17)  (cytosol)
   Genes: ECSMS35_RS13860
   MetaNetX MNXR28683

129. isoheptadecanoyl-phosphatidylserine decarboxylase (PSDI17), EC 4.1.1.65
   H+ + Phosphatidylserine (15-methyl-hexadecanoyl, iso-C17) -> CO2 + Phosphatidylethanolamine (15-methyl-hexadecanoyl, iso-C17)  (cytosol)
   Genes: ECSMS35_RS23280
   MetaNetX MNXR28689

130. glycerol-3-phosphate cytidylyltransferase (G3PCT), EC 2.7.7.39
   CTP + Glycerol 3-phosphate + H+ -> CDPglycerol + Diphosphate  (cytosol)
   Genes: ECSMS35_RS01270
   MetaNetX MNXR99874

131. Glycerol-3-Phosphate Dehydrogenase (NAD) (G3PD1), EC 1.1.1.94
   Glycerol 3-phosphate + NAD+ <-> Dihydroxyacetone phosphate + H+ + NADH  (cytosol)
   Genes: ECSMS35_RS19875
   MetaNetX MNXR2438

132. Alkaline Phosphatase (ALKP), EC 3.1.3.1
   Dihydroxyacetone phosphate + H2O -> glycerone + phosphate  (cytosol)
   Genes: ECSMS35_RS02060
   MetaNetX MNXR662

133. glycerol-3-phosphate dehydrogenase (NADP) (G3PD2), EC 1.1.1.94
   Glycerol 3-phosphate + NADP+ -> Dihydroxyacetone phosphate + H+ + NADPH  (cytosol)
   Genes: ECSMS35_RS19875
   Rhea 11099; KEGG R00844; MetaNetX MNXR99877

134. glycerol-3-phosphate dehydrogenase (ubiquinone-8) (G3PD5), EC 1.1.99.5
   Glycerol 3-phosphate + Ubiquinone-8 -> Dihydroxyacetone phosphate + Ubiquinol-8  (cytosol)
   Genes: ECSMS35_RS18710 or (ECSMS35_RS12165 and ECSMS35_RS12160)
   MetaNetX MNXR69074

135. glycerol-3-phosphate dehydrogenase (menaquinone-8) (G3PD6), EC 1.1.99.5
   Glycerol 3-phosphate + Menaquinone 8 -> Dihydroxyacetone phosphate + Menaquinol 8  (cytosol)
   Genes: ECSMS35_RS18710 or (ECSMS35_RS12160 and ECSMS35_RS12165)
   MetaNetX MNXR26706

136. glycerol-3-phosphate dehydrogenase (demethylmenaquinone-8) (G3PD7), EC 1.1.99.5
   2-Demethylmenaquinone 8 + Glycerol 3-phosphate -> 2-Demethylmenaquinol 8 + Dihydroxyacetone phosphate  (cytosol)
   Genes: ECSMS35_RS18710 or (ECSMS35_RS12165 and ECSMS35_RS12160)
   MetaNetX MNXR69075

137. glycerol 3 phosphate dehydrogenase FAD irreversible (G3PD8i)
   FAD + Glycerol 3-phosphate -> Dihydroxyacetone phosphate + FADH2  (cytosol)
   Genes: ECSMS35_RS12165 or ECSMS35_RS18710 or ECSMS35_RS12160

138. Phosphatidylserine syntase (n-C14:0) (PSSA140), EC 2.7.8.8
   CDP-1,2-ditetradecanoylglycerol + L-serine -> CMP + H+ + phosphatidylserine (ditetradecanoyl, n-C14:0)  (cytosol)
   Genes: ECSMS35_RS13860
   MetaNetX MNXR69813

139. Phosphatidylserine decarboxylase (n-C14:0) (PSD140), EC 4.1.1.65
   H+ + phosphatidylserine (ditetradecanoyl, n-C14:0) -> CO2 + phosphatidylethanolamine (ditetradecanoyl, n-C14:0)  (cytosol)
   Genes: ECSMS35_RS23280
   MetaNetX MNXR69802

140. 6-carboxyhexanoate-CoA ligase (CHCOAL), EC 6.2.1.14
   ATP + CoA + Pimelate -> AMP + Pimeloyl-CoA + Diphosphate  (cytosol)
   MetaNetX MNXR1141

141. diacylglycerol kinase (n-C12:0) (DAGK120), EC 2.7.1.107
   1,2-Diacyl-sn-glycerol (didodecanoyl, n-C12:0) + ATP -> ADP + H+ + 1,2-didodecanoyl-sn-glycerol 3-phosphate  (cytosol)
   Genes: ECSMS35_RS22655
   MetaNetX MNXR94179

142. diacylglycerol kinase (n-C14:0) (DAGK140), EC 2.7.1.107
   1,2-Diacyl-sn-glycerol (ditetradecanoyl, n-C14:0) + ATP -> ADP + H+ + 1,2-ditetradecanoyl-sn-glycerol 3-phosphate  (cytosol)
   Genes: ECSMS35_RS22655
   MetaNetX MNXR94180

143. diacylglycerol kinase (n-C14:1) (DAGK141), EC 2.7.1.107
   1,2-Diacyl-sn-glycerol (ditetradec-7-enoyl, n-C14:1) + ATP -> ADP + H+ + 1,2-ditetradec-7-enoyl-sn-glycerol 3-phosphate  (cytosol)
   Genes: ECSMS35_RS22655
   MetaNetX MNXR94181

144. diacylglycerol kinase (n-C16:0) (DAGK160), EC 2.7.1.107
   1,2-Diacyl-sn-glycerol (dihexadecanoyl, n-C16:0) + ATP -> ADP + H+ + 1,2-dihexadecanoyl-sn-glycerol 3-phosphate  (cytosol)
   Genes: ECSMS35_RS22655
   MetaNetX MNXR82117

145. diacylglycerol kinase (n-C16:1) (DAGK161), EC 2.7.1.107
   1,2-Diacyl-sn-glycerol (dihexadec-9-enoyl, n-C16:1) + ATP -> ADP + H+ + 1,2-dihexadec-9-enoyl-sn-glycerol 3-phosphate  (cytosol)
   Genes: ECSMS35_RS22655
   MetaNetX MNXR94182

146. diacylglycerol kinase (n-C18:0) (DAGK180), EC 2.7.1.107
   1,2-Diacyl-sn-glycerol (dioctadecanoyl, n-C18:0) + ATP -> ADP + H+ + 1,2-dioctadecanoyl-sn-glycerol 3-phosphate  (cytosol)
   Genes: ECSMS35_RS22655
   MetaNetX MNXR94183

147. diacylglycerol kinase (n-C18:1) (DAGK181), EC 2.7.1.107
   1,2-Diacyl-sn-glycerol (dioctadec-11-enoyl, n-C18:1) + ATP -> ADP + H+ + 1,2-dioctadec-11-enoyl-sn-glycerol 3-phosphate  (cytosol)
   Genes: ECSMS35_RS22655
   MetaNetX MNXR94184

148. Glycerophosphodiester Phosphodiesterase (Glycerophosphocholine) (GPDDA1), EC 3.1.4.2, 3.1.4.46
   sn-Glycero-3-phosphocholine + H2O -> Choline + Glycerol 3-phosphate + H+  (cytosol)
   Genes: ECSMS35_RS18825 or ECSMS35_RS12150
   Rhea 16064; KEGG R01030; MetaNetX MNXR100410

149. anteisoheptadecanoyl-Diacylglycerol kinase (IAHDGK), EC 2.7.1.107
   1,2-Dianteisoheptadecanoyl-sn-glycerol + ATP -> ADP + H+ + 1,2-dianteisoheptadecanoyl-sn-glycerol 3-phosphate (14-methyl-hexadecanoyl, anteiso-C17)  (cytosol)
   Genes: ECSMS35_RS22655
   MetaNetX MNXR28711

150. anteisopentadecanoyl-Diacylglycerol kinase (IAPDGK), EC 2.7.1.107
   1,2-Dianteisopentadecanoyl-sn-glycerol + ATP -> ADP + H+ + 1,2-dianteisopentadecanoyl-sn-glycerol 3-phosphate (12-methyl-tetradecanoyl, anteiso-C15)  (cytosol)
   Genes: ECSMS35_RS22655
   MetaNetX MNXR28714

151. isoheptadecanoyl-Diacylglycerol kinase (IHDGK), EC 2.7.1.107
   1,2-Diisoheptadecanoyl-sn-glycerol + ATP -> ADP + H+ + 1,2-diisoheptadecanoyl-sn-glycerol 3-phosphate (15-methyl-hexadecanoyl, iso-C17)  (cytosol)
   Genes: ECSMS35_RS22655
   MetaNetX MNXR28710

152. isohexadecanoyl-Diacylglycerol kinase (IHXDGK), EC 2.7.1.107
   1,2-Diisohexadecanoyl-sn-glycerol + ATP -> ADP + H+ + 1,2-diisohexadecanoyl-sn-glycerol 3-phosphate (14-methyl-pentadecanoyl, iso-C16)  (cytosol)
   Genes: ECSMS35_RS22655
   MetaNetX MNXR28715

153. isopentadecanoyl-Diacylglycerol kinase (IPDGK), EC 2.7.1.107
   1,2-Diisopentadecanoyl-sn-glycerol + ATP -> ADP + H+ + 1,2-diisopentadecanoyl-sn-glycerol 3-phosphate (13-methyl-tetradecanoyl, iso-C15)  (cytosol)
   Genes: ECSMS35_RS22655
   MetaNetX MNXR28713

154. isotetradecanoyl-Diacylglycerol kinase (ITDGK), EC 2.7.1.107
   1,2-Diisotetradecanoyl-sn-glycerol + ATP -> ADP + H+ + 1,2-diisotetradecanoyl-sn-glycerol 3-phosphate (12-methyl-tridecanoyl, iso-C14)  (cytosol)
   Genes: ECSMS35_RS22655
   MetaNetX MNXR28712

155. Lysophospholipase L1 (2-acylglycerophosphoethanolamine, n-C12:0) (LPLIPAL1E120), EC 3.1.1.5
   1-Acyl-sn-glycero-3-phosphoethanolamine (n-C12:0) + H2O -> laurate + sn-Glycero-3-phosphoethanolamine + H+  (cytosol)
   Genes: ECSMS35_RS21140
   MetaNetX MNXR94194

156. Glycerophosphodiester phosphodiesterase (Glycerophosphoethanolamine) (GPDDA2), EC 3.1.4.46
   sn-Glycero-3-phosphoethanolamine + H2O -> Ethanolamine + Glycerol 3-phosphate + H+  (cytosol)
   Genes: ECSMS35_RS18825 or ECSMS35_RS12150
   MetaNetX MNXR2803

157. Lysophospholipase L1 (2-acylglycerophosphoethanolamine, n-C14:0) (LPLIPAL1E140), EC 3.1.1.5
   1-Acyl-sn-glycero-3-phosphoethanolamine (n-C14:0) + H2O -> sn-Glycero-3-phosphoethanolamine + H+ + tetradecanoate (n-C14:0)  (cytosol)
   Genes: ECSMS35_RS21140
   MetaNetX MNXR3277

158. Lysophospholipase L1 (2-acylglycerophosphoethanolamine, n-C14:1) (LPLIPAL1E141), EC 3.1.1.5
   1-Acyl-sn-glycero-3-phosphoethanolamine (n-C14:1) + H2O -> sn-Glycero-3-phosphoethanolamine + H+ + tetradecenoate (n-C14:1)  (cytosol)
   Genes: ECSMS35_RS21140
   MetaNetX MNXR94195

159. Lysophospholipase L1 (2-acylglycerophosphoethanolamine, n-C16:0) (LPLIPAL1E160), EC 3.1.1.5
   1-Acyl-sn-glycero-3-phosphoethanolamine (n-C16:0) + H2O -> sn-Glycero-3-phosphoethanolamine + H+ + Hexadecanoate (n-C16:0)  (cytosol)
   Genes: ECSMS35_RS21140
   MetaNetX MNXR3279

160. Lysophospholipase L1 (2-acylglycerophosphoethanolamine, n-C16:1) (LPLIPAL1E161), EC 3.1.1.5
   1-Acyl-sn-glycero-3-phosphoethanolamine (n-C16:1) + H2O -> sn-Glycero-3-phosphoethanolamine + H+ + Hexadecenoate (n-C16:1)  (cytosol)
   Genes: ECSMS35_RS21140
   MetaNetX MNXR94196

161. Lysophospholipase L1 (2-acylglycerophosphoethanolamine, n-C18:0) (LPLIPAL1E180), EC 3.1.1.5
   1-Acyl-sn-glycero-3-phosphoethanolamine (n-C18:0) + H2O -> sn-Glycero-3-phosphoethanolamine + H+ + octadecanoate (n-C18:0)  (cytosol)
   Genes: ECSMS35_RS21140
   MetaNetX MNXR80382

162. Lysophospholipase L1 (2-acylglycerophosphoethanolamine, n-C18:1) (LPLIPAL1E181), EC 3.1.1.5
   1-Acyl-sn-glycero-3-phosphoethanolamine (n-C18:1) + H2O -> sn-Glycero-3-phosphoethanolamine + H+ + octadecenoate (n-C18:1)  (cytosol)
   Genes: ECSMS35_RS21140
   MetaNetX MNXR80383

163. Lysophospholipase L1 (2-acylglycerophosphoglycerol, n-C12:0) (LPLIPAL1G120), EC 3.1.1.5
   1-Acyl-sn-glycero-3-phosphoglycerol (n-C12:0) + H2O -> laurate + Glycerophosphoglycerol + H+  (cytosol)
   Genes: ECSMS35_RS21140
   MetaNetX MNXR94197

164. Glycerophosphodiester phosphodiesterase (Glycerophosphoglycerol) (GPDDA4), EC 3.1.4.46
   Glycerophosphoglycerol + H2O -> Glycerol 3-phosphate + Glycerol + H+  (cytosol)
   Genes: ECSMS35_RS18825 or ECSMS35_RS12150
   MetaNetX MNXR69183

165. Lysophospholipase L1 (2-acylglycerophosphoglycerol, n-C14:0) (LPLIPAL1G140), EC 3.1.1.5
   1-Acyl-sn-glycero-3-phosphoglycerol (n-C14:0) + H2O -> Glycerophosphoglycerol + H+ + tetradecanoate (n-C14:0)  (cytosol)
   Genes: ECSMS35_RS21140
   MetaNetX MNXR94198

166. Lysophospholipase L1 (2-acylglycerophosphoglycerol, n-C14:1) (LPLIPAL1G141), EC 3.1.1.5
   1-Acyl-sn-glycero-3-phosphoglycerol (n-C14:1) + H2O -> Glycerophosphoglycerol + H+ + tetradecenoate (n-C14:1)  (cytosol)
   Genes: ECSMS35_RS21140
   MetaNetX MNXR94199

167. Lysophospholipase L1 (2-acylglycerophosphoglycerol, n-C16:0) (LPLIPAL1G160), EC 3.1.1.5
   1-Acyl-sn-glycero-3-phosphoglycerol (n-C16:0) + H2O -> Glycerophosphoglycerol + H+ + Hexadecanoate (n-C16:0)  (cytosol)
   Genes: ECSMS35_RS21140
   MetaNetX MNXR94200

168. Lysophospholipase L1 (2-acylglycerophosphoglycerol, n-C16:1) (LPLIPAL1G161), EC 3.1.1.5
   1-Acyl-sn-glycero-3-phosphoglycerol (n-C16:1) + H2O -> Glycerophosphoglycerol + H+ + Hexadecenoate (n-C16:1)  (cytosol)
   Genes: ECSMS35_RS21140
   MetaNetX MNXR94201

169. Lysophospholipase L1 (2-acylglycerophosphoglycerol, n-C18:0) (LPLIPAL1G180), EC 3.1.1.5
   1-Acyl-sn-glycero-3-phosphoglycerol (n-C18:0) + H2O -> Glycerophosphoglycerol + H+ + octadecanoate (n-C18:0)  (cytosol)
   Genes: ECSMS35_RS21140
   MetaNetX MNXR94202

170. Lysophospholipase L1 (2-acylglycerophosphoglycerol, n-C18:1) (LPLIPAL1G181), EC 3.1.1.5
   1-Acyl-sn-glycero-3-phosphoglycerol (n-C18:1) + H2O -> Glycerophosphoglycerol + H+ + octadecenoate (n-C18:1)  (cytosol)
   Genes: ECSMS35_RS21140
   MetaNetX MNXR69346

171. Lysophospholipase L2 (2-acylglycerophosphotidate, n-C12:0) (LPLIPAL2A120), EC 3.1.1.5
   2-dodecanoyl-sn-glycerol 3-phosphate + H2O -> laurate + Glycerol 3-phosphate + 2 H+  (cytosol)
   Genes: ECSMS35_RS21140
   MetaNetX MNXR69347

172. Lysophospholipase L2 (2-acylglycerophosphotidate, n-C14:0) (LPLIPAL2A140), EC 3.1.1.5
   2-tetradecanoyl-sn-glycerol 3-phosphate + H2O -> Glycerol 3-phosphate + 2 H+ + tetradecanoate (n-C14:0)  (cytosol)
   Genes: ECSMS35_RS21140
   MetaNetX MNXR69348

173. Lysophospholipase L2 (2-acylglycerophosphotidate, n-C14:1) (LPLIPAL2A141), EC 3.1.1.5
   2-tetradec-7-enoyl-sn-glycerol 3-phosphate + H2O -> Glycerol 3-phosphate + 2 H+ + tetradecenoate (n-C14:1)  (cytosol)
   Genes: ECSMS35_RS21140
   MetaNetX MNXR69349

174. Lysophospholipase L2 (2-acylglycerophosphotidate, n-C16:0) (LPLIPAL2A160), EC 3.1.1.5
   2-hexadecanoyl-sn-glycerol 3-phosphate + H2O -> Glycerol 3-phosphate + 2 H+ + Hexadecanoate (n-C16:0)  (cytosol)
   Genes: ECSMS35_RS21140
   MetaNetX MNXR83224

175. Lysophospholipase L2 (2-acylglycerophosphotidate, n-C16:1) (LPLIPAL2A161), EC 3.1.1.5
   2-hexadec-9-enoyl-sn-glycerol 3-phosphate + H2O -> Glycerol 3-phosphate + 2 H+ + Hexadecenoate (n-C16:1)  (cytosol)
   Genes: ECSMS35_RS21140
   MetaNetX MNXR80385

176. Lysophospholipase L2 (2-acylglycerophosphotidate, n-C18:0) (LPLIPAL2A180), EC 3.1.1.5
   2-octadecanoyl-sn-glycerol 3-phosphate + H2O -> Glycerol 3-phosphate + 2 H+ + octadecanoate (n-C18:0)  (cytosol)
   Genes: ECSMS35_RS21140
   MetaNetX MNXR83225

177. Lysophospholipase L2 (2-acylglycerophosphotidate, n-C18:1) (LPLIPAL2A181), EC 3.1.1.5
   2-octadec-11-enoyl-sn-glycerol 3-phosphate + H2O -> Glycerol 3-phosphate + 2 H+ + octadecenoate (n-C18:1)  (cytosol)
   Genes: ECSMS35_RS21140
   MetaNetX MNXR69352

178. Lysophospholipase L2 (2-acylglycerophosphoethanolamine, n-C12:0) (LPLIPAL2E120), EC 3.1.1.5
   2-Acyl-sn-glycero-3-phosphoethanolamine (n-C12:0) + H2O -> laurate + sn-Glycero-3-phosphoethanolamine + H+  (cytosol)
   Genes: ECSMS35_RS21140
   MetaNetX MNXR94217

179. Lysophospholipase L2 (2-acylglycerophosphoethanolamine, n-C14:0) (LPLIPAL2E140), EC 3.1.1.5
   2-Acyl-sn-glycero-3-phosphoethanolamine (n-C14:0) + H2O -> sn-Glycero-3-phosphoethanolamine + H+ + tetradecanoate (n-C14:0)  (cytosol)
   Genes: ECSMS35_RS21140
   MetaNetX MNXR3312

180. Lysophospholipase L2 (2-acylglycerophosphoethanolamine, n-C14:1) (LPLIPAL2E141), EC 3.1.1.5
   2-Acyl-sn-glycero-3-phosphoethanolamine (n-C14:1) + H2O -> sn-Glycero-3-phosphoethanolamine + H+ + tetradecenoate (n-C14:1)  (cytosol)
   Genes: ECSMS35_RS21140
   MetaNetX MNXR94218

181. Lysophospholipase L2 (2-acylglycerophosphoethanolamine, n-C16:0) (LPLIPAL2E160), EC 3.1.1.5
   2-Acyl-sn-glycero-3-phosphoethanolamine (n-C16:0) + H2O -> sn-Glycero-3-phosphoethanolamine + H+ + Hexadecanoate (n-C16:0)  (cytosol)
   Genes: ECSMS35_RS21140
   MetaNetX MNXR69370

182. Lysophospholipase L2 (2-acylglycerophosphoethanolamine, n-C16:1) (LPLIPAL2E161), EC 3.1.1.5
   2-Acyl-sn-glycero-3-phosphoethanolamine (n-C16:1) + H2O -> sn-Glycero-3-phosphoethanolamine + H+ + Hexadecenoate (n-C16:1)  (cytosol)
   Genes: ECSMS35_RS21140
   MetaNetX MNXR94219

183. Lysophospholipase L2 (2-acylglycerophosphoethanolamine, n-C18:0) (LPLIPAL2E180), EC 3.1.1.5
   2-Acyl-sn-glycero-3-phosphoethanolamine (n-C18:0) + H2O -> sn-Glycero-3-phosphoethanolamine + H+ + octadecanoate (n-C18:0)  (cytosol)
   Genes: ECSMS35_RS21140
   MetaNetX MNXR69371

184. Lysophospholipase L2 (2-acylglycerophosphoethanolamine, n-C18:1) (LPLIPAL2E181), EC 3.1.1.5
   2-Acyl-sn-glycero-3-phosphoethanolamine (n-C18:1) + H2O -> sn-Glycero-3-phosphoethanolamine + H+ + octadecenoate (n-C18:1)  (cytosol)
   Genes: ECSMS35_RS21140
   MetaNetX MNXR94220

185. Lysophospholipase L2 (2-acylglycerophosphoglycerol, n-C12:0) (LPLIPAL2G120), EC 3.1.1.5
   2-Acyl-sn-glycero-3-phosphoglycerol (n-C12:0) + H2O -> laurate + Glycerophosphoglycerol + H+  (cytosol)
   Genes: ECSMS35_RS21140
   MetaNetX MNXR94221

186. Lysophospholipase L2 (2-acylglycerophosphoglycerol, n-C14:0) (LPLIPAL2G140), EC 3.1.1.5
   2-Acyl-sn-glycero-3-phosphoglycerol (n-C14:0) + H2O -> Glycerophosphoglycerol + H+ + tetradecanoate (n-C14:0)  (cytosol)
   Genes: ECSMS35_RS21140
   MetaNetX MNXR94222

187. Lysophospholipase L2 (2-acylglycerophosphoglycerol, n-C14:1) (LPLIPAL2G141), EC 3.1.1.5
   2-Acyl-sn-glycero-3-phosphoglycerol (n-C14:1) + H2O -> Glycerophosphoglycerol + H+ + tetradecenoate (n-C14:1)  (cytosol)
   Genes: ECSMS35_RS21140
   MetaNetX MNXR94223

188. Lysophospholipase L2 (2-acylglycerophosphoglycerol, n-C16:0) (LPLIPAL2G160), EC 3.1.1.5
   2-Acyl-sn-glycero-3-phosphoglycerol (n-C16:0) + H2O -> Glycerophosphoglycerol + H+ + Hexadecanoate (n-C16:0)  (cytosol)
   Genes: ECSMS35_RS21140
   MetaNetX MNXR94224

189. Lysophospholipase L2 (2-acylglycerophosphoglycerol, n-C16:1) (LPLIPAL2G161), EC 3.1.1.5
   2-Acyl-sn-glycero-3-phosphoglycerol (n-C16:1) + H2O -> Glycerophosphoglycerol + H+ + Hexadecenoate (n-C16:1)  (cytosol)
   Genes: ECSMS35_RS21140
   MetaNetX MNXR94225

190. Lysophospholipase L2 (2-acylglycerophosphoglycerol, n-C18:0) (LPLIPAL2G180), EC 3.1.1.5
   2-Acyl-sn-glycero-3-phosphoglycerol (n-C18:0) + H2O -> Glycerophosphoglycerol + H+ + octadecanoate (n-C18:0)  (cytosol)
   Genes: ECSMS35_RS21140
   MetaNetX MNXR94226

191. Lysophospholipase L2 (2-acylglycerophosphoglycerol, n-C18:1) (LPLIPAL2G181), EC 3.1.1.5
   2-Acyl-sn-glycero-3-phosphoglycerol (n-C18:1) + H2O -> Glycerophosphoglycerol + H+ + octadecenoate (n-C18:1)  (cytosol)
   Genes: ECSMS35_RS21140
   MetaNetX MNXR94227